Caprolactam degradation in Clostridium botulinum (strain Langeland / NCTC 10281 / Type F)
Subsystem of Path2Models BMID000000140662, a genome-scale metabolic model of Clostridium botulinum (strain Langeland / NCTC 10281 / Type F). It holds 1 reaction and 1 gene.
The model assigns no subsystems; reactions are grouped by the KEGG pathway of their KEGG reaction, so a group may be only a fragment of its pathway. Arrows are two-way because the pipeline did not curate directions.

1. (S)-3-hydroxyacyl-CoA:NAD+ oxidoreductase (MNXR60328_i), EC 1.1.1.157, 1.1.1.35
   H(+) + NADH(2-) + 3-oxoadipyl-CoA(5-) <=> 3-hydroxyadipyl-CoA + NAD(+)  (intracellular)
   Genes: CLI_3340